De Novo Triacylglycerol Biosynthesis TG(a-21:0/i-21:0/i-14:0) (SMP0038667, PW039571)

Organism: Homo sapiens
Category: Metabolic

Summary
A triglyceride (TG, triacylglycerol, TAG, or triacylglyceride) is an ester derived from glycerol and three fatty acids. Triglycerides are the main constituents of body fat in humans and other animals, as well as vegetable fat. They are also present in the blood to enable the bidirectional transference of adipose fat and blood glucose from the liver, and are a major component of human skin oils. (Wikipedia) De novo biosynthesis of triglycerides is also known as the phosphatidic acid pathway, and it is mainly associated with the liver and adipose tissue. All membrane-localized enzymes are coloured dark green in the image. First, dihydroxyacetone phosphate (or glycerone phosphate) from glycolysis is used by the cytosolic enzyme glycerol-3-phosphate dehydrogenase [NAD(+)] to synthesize sn-glycerol 3-phosphate. Second, the mitochondrial outer membrane enzyme glycerol-3-phosphate acyltransferase esterifies an acyl-group to the sn-1 position of sn-glycerol 3-phosphate to form 1-acyl-sn-glycerol 3-phosphate (lysophosphatidic acid or LPA). The next three steps are localized to the endoplasmic reticulum membrane. The enzyme 1-acyl-sn-glycerol-3-phosphate acyltransferase converts LPA into phosphatidic acid (1,2-diacyl-sn-glycerol 3-phosphate) by esterifying an acyl-group to the sn-2 position of the glycerol backbone. Next, magnesium-dependent phosphatidate phosphatase catalyzes the conversion of phosphatidic acid into diacylglycerol. Last, the enzyme diacylglycerol O-acyltransferase synthesizes triacylglycerol from diacylglycerol and a fatty acyl-CoA.

Reactions
1. NADH + Dihydroxyacetone phosphate + Hydrogen Ion => NAD + Glycerol 3-phosphate; catalysed by Glycerol-3-phosphate dehydrogenase [NAD(+)], cytoplasmic (GPD1)
2. Anteisoheneicosanoyl-CoA + Glycerol 3-phosphate => Coenzyme A + LPA(a-21:0/0:0); catalysed by Glycerol-3-phosphate acyltransferase 1, mitochondrial (GPAM)
3. Isoheneicosanoyl-CoA + LPA(a-21:0/0:0) => Coenzyme A + PA(a-21:0/i-21:0); catalysed by 1-acyl-sn-glycerol-3-phosphate acyltransferase alpha (AGPAT1)
4. Water + PA(a-21:0/i-21:0) => DG(a-21:0/i-21:0/0:0) + Phosphate; catalysed by Phosphatidate phosphatase LPIN1 (LPIN1)
5. DG(a-21:0/i-21:0/0:0) + Isotetradecanoyl-CoA => Coenzyme A + TG(a-21:0/i-21:0/i-14:0); catalysed by Diacylglycerol O-acyltransferase 1 (DGAT1)

Linked pathways
Glycolysis via Dihydroxyacetone phosphate

Proteins
Glycerol-3-phosphate acyltransferase 1, mitochondrial (GPAM, Q9HCL2); Glycerol-3-phosphate dehydrogenase [NAD(+)], cytoplasmic (GPD1, P21695); 1-acyl-sn-glycerol-3-phosphate acyltransferase alpha (AGPAT1, Q99943); Diacylglycerol O-acyltransferase 1 (DGAT1, O75907); Phosphatidate phosphatase LPIN1 (LPIN1, Q14693)

Metabolites
Anteisoheneicosanoyl-CoA; Coenzyme A; DG(a-21:0/i-21:0/0:0); Dihydroxyacetone phosphate; Glycerol 3-phosphate; Hydrogen Ion; Isoheneicosanoyl-CoA; Isotetradecanoyl-CoA; LPA(a-21:0/0:0); NAD; NADH; PA(a-21:0/i-21:0); Phosphate; TG(a-21:0/i-21:0/i-14:0); Water

References
PMID 18238778, PMID 21873652, PMID 16214399, PMID 8944226, PMID 24549054, PMID 7772607, PMID 14702039, PMID 17974005